# Cardiolipin Biosynthesis CL(18:0/16:0/20:2(11Z,14Z)/20:3(11Z,14Z,17Z)) (SMP0212110)

Organism: Homo sapiens
Category: Metabolite Pathway / Metabolic

## Description
Cardiolipin (CL) is an important component of the inner mitochondrial membrane where it constitutes about 20% of the total lipid composition. It is essential for the optimal function of numerous enzymes that are involved in mitochondrial energy metabolism (Wikipedia). Cardiolipin biosynthesis occurs mainly in the mitochondria, but there also exists an alternative synthesis route for CDP-diacylglycerol that takes place in the endoplasmic reticulum. This second route may supplement this pathway. All membrane-localized enzymes are coloured dark green in the image. First, dihydroxyacetone phosphate (or glycerone phosphate) from glycolysis is used by the cytosolic enzyme glycerol-3-phosphate dehydrogenase [NAD(+)] to synthesize sn-glycerol 3-phosphate. Second, the mitochondrial outer membrane enzyme glycerol-3-phosphate acyltransferase esterifies an acyl-group to the sn-1 position of sn-glycerol 3-phosphate to form 1-acyl-sn-glycerol 3-phosphate (lysophosphatidic acid or LPA). Third, the enzyme 1-acyl-sn-glycerol-3-phosphate acyltransferase converts LPA into phosphatidic acid (PA or 1,2-diacyl-sn-glycerol 3-phosphate) by esterifying an acyl-group to the sn-2 position of the glycerol backbone. PA is then transferred to the inner mitochondrial membrane to continue cardiolipin synthesis. Fourth, magnesium-dependent phosphatidate cytidylyltransferase catalyzes the conversion of PA into CDP-diacylglycerol. Fifth, CDP-diacylglycerol--glycerol-3-phosphate 3-phosphatidyltransferase synthesizes phosphatidylglycerophosphate (PGP). Sixth, phosphatidylglycerophosphatase and protein-tyrosine phosphatase dephosphorylates PGP to form phosphatidylglycerol (PG). Last, cardiolipin synthase catalyzes the synthesis of cardiolipin by transferring a phosphatidyl group from a second CDP-diacylglycerol to PG. It requires a divalent metal cation cofactor.

## Reactions among these elements
1. Cytidine triphosphate + PA(18:0/16:0) => Pyrophosphate + CDP-DG(18:0/16:0); catalyst: Phosphatidate cytidylyltransferase 2 (CDS2)
2. Dihydroxyacetone phosphate + NADH => Glycerol 3-phosphate + NAD; catalyst: Glycerol-3-phosphate dehydrogenase [NAD(+)], cytoplasmic (GPD1)
3. CDP-DG(18:0/16:0) + Glycerol 3-phosphate => PGP(18:0/16:0) + Cytidine monophosphate; catalyst: CDP-diacylglycerol--glycerol-3-phosphate 3-phosphatidyltransferase, mitochondrial (PGS1)

## Proteins
Glycerol-3-phosphate dehydrogenase [NAD(+)], cytoplasmic (GPD1, P21695); 1-Acyl-sn-glycerol-3-phosphate acyltransferase epsilon (AGPAT5, Q9NUQ2); Phosphatidate cytidylyltransferase 2 (CDS2, O95674); CDP-diacylglycerol--glycerol-3-phosphate 3-phosphatidyltransferase, mitochondrial (PGS1, Q32NB8); Phosphatidylglycerophosphatase and protein-tyrosine phosphatase 1 (PTPMT1, Q8WUK0); Cardiolipin synthase (CRLS1, Q9UJA2); Glycerol-3-phosphate acyltransferase

## Genes in the diagram
GPAM

## Metabolites
CDP-DG(18:0/16:0); Coenzyme A; Cytidine monophosphate; Cytidine triphosphate; Dihydroxyacetone phosphate; Glycerol 3-phosphate; Heptadecanoyl-CoA; Hydrogen Ion; LysoPA(18:0/0:0); NAD; NADH; PA(18:0/16:0); PG(16:0/16:0); PGP(18:0/16:0); Phosphate; Pyrophosphate; Water

## References
PMID 16678169, PMID 21173190, PMID 22409430, PMID 18238778, PMID 16460752, PMID 24549054, PMID 7772607, PMID 14702039, PMID 17974005